EMBL GEMs Lactobacillus rapi DSM 19907 JCM 15042: Glycerophospholipid metabolism
Organism: Lactobacillus rapi DSM 19907 JCM 15042
91 reactions and 9 genes.
The model file names no subsystems; reactions are grouped by the subsystem or pathway that their identifiers have in BiGG, VMH, KEGG or MetaCyc, so a group may be only a fragment of its pathway.

- Dodecanoyl-ACP (n-C12:0ACP) + H+ + Phosphate → Acyl carrier protein + Dodecanoly-phosphate (n-C12:0) in the cytosol. Acyl-(acyl carrier protein):phosphate acyltransferase (C12:0), encoded by WP_056982700.1.
- Dodecanoly-phosphate (n-C12:0) + Glycerol 3-phosphate → 1-dodecanoyl-sn-glycerol 3-phosphate + H+ + Phosphate in the cytosol. Acyl-phosphate:glycerol-3-phosphate acyltransferase (C12:0), encoded by WP_056982720.1.
- 1-dodecanoyl-sn-glycerol 3-phosphate + Dodecanoyl-ACP (n-C12:0ACP) → Acyl carrier protein + 1,2-didodecanoyl-sn-glycerol 3-phosphate in the cytosol. 1-tetradecanoyl-sn-glycerol 3-phosphate O-acyltransferase (n-C12:0) (EC 2.3.1.51), encoded by WP_056982898.1.
- CTP + H+ + 1,2-didodecanoyl-sn-glycerol 3-phosphate → CDP-1,2-didodecanoylglycerol + Diphosphate in the cytosol. CDP-diacylglycerol synthetase (n-C12:0) (EC 2.7.7.41), encoded by WP_056982916.1.
- CDP-1,2-didodecanoylglycerol + L-Serine → CMP + H+ + Phosphatidylserine (didodecanoyl, n-C12:0) in the cytosol. Phosphatidylserine syntase (n-C12:0) (EC 2.7.8.8), no gene assigned.
- H+ + Phosphatidylserine (didodecanoyl, n-C12:0) → CO2 + Phosphatidylethanolamine (didodecanoyl, n-C12:0) in the cytosol. Phosphatidylserine decarboxylase (n-C12:0) (EC 4.1.1.65), no gene assigned.
- H2O + 1,2-didodecanoyl-sn-glycerol 3-phosphate → 1,2-Diacyl-sn-glycerol (didodecanoyl, n-C12:0) + Phosphate in the cytosol. Phosphatidate phosphatase (n-C12:0), no gene assigned.
- 1,2-Diacyl-sn-glycerol (didodecanoyl, n-C12:0) + ATP → ADP + H+ + 1,2-didodecanoyl-sn-glycerol 3-phosphate in the cytosol. Diacylglycerol kinase (n-C12:0), encoded by WP_054747153.1.
- H+ + Myristoyl-ACP (n-C14:0ACP) + Phosphate → Acyl carrier protein + Tetradecanoyl-phosphate (n-C14:0) in the cytosol. Acyl-(acyl carrier protein):phosphate acyltransferase (C14:0), encoded by WP_056982700.1.
- Glycerol 3-phosphate + Tetradecanoyl-phosphate (n-C14:0) → 1-tetradecanoyl-sn-glycerol 3-phosphate + H+ + Phosphate in the cytosol. Acyl-phosphate:glycerol-3-phosphate acyltransferase (C14:0), encoded by WP_056982720.1.
- 1-tetradecanoyl-sn-glycerol 3-phosphate + Myristoyl-ACP (n-C14:0ACP) → Acyl carrier protein + 1,2-ditetradecanoyl-sn-glycerol 3-phosphate in the cytosol. 1-tetradecanoyl-sn-glycerol 3-phosphate O-acyltransferase (n-C14:0) (EC 2.3.1.51), encoded by WP_056982898.1.
- CTP + H+ + 1,2-ditetradecanoyl-sn-glycerol 3-phosphate → CDP-1,2-ditetradecanoylglycerol + Diphosphate in the cytosol. CDP-diacylglycerol synthetase (n-C14:0) (EC 2.7.7.41), encoded by WP_056982916.1.
- CDP-1,2-ditetradecanoylglycerol + L-Serine → CMP + H+ + Phosphatidylserine (ditetradecanoyl, n-C14:0) in the cytosol. Phosphatidylserine syntase (n-C14:0), no gene assigned.
- H+ + Phosphatidylserine (ditetradecanoyl, n-C14:0) → CO2 + Phosphatidylethanolamine (ditetradecanoyl, n-C14:0) in the cytosol. Phosphatidylserine decarboxylase (n-C14:0), no gene assigned.
- H2O + 1,2-ditetradecanoyl-sn-glycerol 3-phosphate → 1,2-Diacyl-sn-glycerol (ditetradecanoyl, n-C14:0) + Phosphate in the cytosol. Phosphatidate phosphatase (n-C14:0), no gene assigned.
- 1,2-Diacyl-sn-glycerol (ditetradecanoyl, n-C14:0) + ATP → ADP + H+ + 1,2-ditetradecanoyl-sn-glycerol 3-phosphate in the cytosol. Diacylglycerol kinase (n-C14:0), encoded by WP_054747153.1.
- H+ + Phosphate + Cis-tetradec-7-enoyl-[acyl-carrier protein] (n-C14:1) → Acyl carrier protein + Tetradecanoyl-phosphate (n-C14:1) in the cytosol. Acyl-(acyl carrier protein):phosphate acyltransferase (C14:1), encoded by WP_056982700.1.
- H2O + Tetradecanoyl-phosphate (n-C14:1) → 2 H+ + Phosphate + Tetradecenoate (n-C14:1) in the cytosol. Acylphosphatase (C14:1), no gene assigned.
- 2-Acyl-sn-glycero-3-phosphoethanolamine (n-C14:1) + ATP + Tetradecenoate (n-C14:1) → AMP + Phosphatidylethanolamine (ditetradec-7-enoyl, n-C14:1) + Diphosphate in the cytosol. 2-acyl-glycerophospho-ethanolamine acyltransferase (n-C14:1), no gene assigned.
- H+ + Palmitoyl-ACP (n-C16:0ACP) + Phosphate → Acyl carrier protein + Hexadecanoyl-phosphate (n-C16:0) in the cytosol. Acyl-(acyl carrier protein):phosphate acyltransferase (C16:0), encoded by WP_056982700.1.
- Glycerol 3-phosphate + Hexadecanoyl-phosphate (n-C16:0) → 1-hexadecanoyl-sn-glycerol 3-phosphate + H+ + Phosphate in the cytosol. Acyl-phosphate:glycerol-3-phosphate acyltransferase (C16:0), encoded by WP_056982720.1.
- 1-hexadecanoyl-sn-glycerol 3-phosphate + Palmitoyl-ACP (n-C16:0ACP) → Acyl carrier protein + 1,2-dihexadecanoyl-sn-glycerol 3-phosphate in the cytosol. 1-hexadecanoyl-sn-glycerol 3-phosphate O-acyltransferase (n-C16:0) (EC 2.3.1.51), encoded by WP_056982898.1.
- CTP + H+ + 1,2-dihexadecanoyl-sn-glycerol 3-phosphate → CDP-1,2-dihexadecanoylglycerol + Diphosphate in the cytosol. CDP-diacylglycerol synthetase (n-C16:0) (EC 2.7.7.41), encoded by WP_056982916.1.
- CDP-1,2-dihexadecanoylglycerol + Myo-Inositol → CMP + H+ + Phosphatidyl 1D myo inositol in the cytosol. CDPPT160, no gene assigned.
- CDP-1,2-dihexadecanoylglycerol + Glycerol 3-phosphate → CMP + H+ + Phosphatidylglycerophosphate (dihexadecanoyl, n-C16:0) in the cytosol. Phosphatidylglycerol synthase (n-C16:0) (EC 2.7.8.5), no gene assigned.
- H+ + Cis-hexadec-9-enoyl-[acyl-carrier protein] (n-C16:1) + Phosphate → Acyl carrier protein + Hexadecanoyl-phosphate (n-C16:1) in the cytosol. Acyl-(acyl carrier protein):phosphate acyltransferase (C16:1), encoded by WP_056982700.1.
- Glycerol 3-phosphate + Hexadecanoyl-phosphate (n-C16:1) → 1-hexadec-9-enoyl-sn-glycerol 3-phosphate + H+ + Phosphate in the cytosol. Acyl-phosphate:glycerol-3-phosphate acyltransferase (C16:1), encoded by WP_056982720.1.
- 1-hexadec-9-enoyl-sn-glycerol 3-phosphate + Cis-hexadec-9-enoyl-[acyl-carrier protein] (n-C16:1) → Acyl carrier protein + 1,2-dihexadec-9-enoyl-sn-glycerol 3-phosphate in the cytosol. 1-hexadec-7-enoyl-sn-glycerol 3-phosphate O-acyltransferase (n-C16:1) (EC 2.3.1.51), encoded by WP_056982898.1.
- CTP + H+ + 1,2-dihexadec-9-enoyl-sn-glycerol 3-phosphate → CDP-1,2-dihexadec-9-enoylglycerol + Diphosphate in the cytosol. CDP-diacylglycerol synthetase (n-C16:1) (EC 2.7.7.41), encoded by WP_056982916.1.
- CDP-1,2-dihexadec-9-enoylglycerol + Glycerol 3-phosphate → CMP + H+ + Phosphatidylglycerophosphate (dihexadec-9-enoyl, n-C16:1) in the cytosol. Phosphatidylglycerol synthase (n-C16:1) (EC 2.7.8.5), no gene assigned.
- CDP-1,2-dihexadec-9-enoylglycerol + L-Serine → CMP + H+ + Phosphatidylserine (dihexadec-9-enoyl, n-C16:1) in the cytosol. Phosphatidylserine syntase (n-C16:1) (EC 2.7.8.8), no gene assigned.
- H+ + Phosphatidylserine (dihexadec-9-enoyl, n-C16:1) → CO2 + Phosphatidylethanolamine (dihexadec-9enoyl, n-C16:1) in the cytosol. Phosphatidylserine decarboxylase (n-C16:1) (EC 4.1.1.65), no gene assigned.
- H+ + Octadecanoyl-ACP (n-C18:0ACP) + Phosphate → Acyl carrier protein + Octadecanoyl-phosphate (n-C18:0) in the cytosol. Acyl-(acyl carrier protein):phosphate acyltransferase (C18:0), encoded by WP_056982700.1.
- Glycerol 3-phosphate + Octadecanoyl-phosphate (n-C18:0) → 1-octadecanoyl-sn-glycerol 3-phosphate + H+ + Phosphate in the cytosol. Acyl-phosphate:glycerol-3-phosphate acyltransferase (C18:0), encoded by WP_056982720.1.
- 1-octadecanoyl-sn-glycerol 3-phosphate + Octadecanoyl-ACP (n-C18:0ACP) → Acyl carrier protein + 1,2-dioctadecanoyl-sn-glycerol 3-phosphate in the cytosol. 1-octadecanoyl-sn-glycerol 3-phosphate O-acyltransferase (n-C18:0) (EC 2.3.1.51), encoded by WP_056982898.1.
- CTP + H+ + 1,2-dioctadecanoyl-sn-glycerol 3-phosphate → CDP-1,2-dioctadecanoylglycerol + Diphosphate in the cytosol. CDP-diacylglycerol synthetase (n-C18:0) (EC 2.7.7.41), encoded by WP_056982916.1.
- CDP-1,2-dioctadecanoylglycerol + H2O → CMP + 2 H+ + 1,2-dioctadecanoyl-sn-glycerol 3-phosphate in the cytosol. CDP-Diacylglycerol pyrophostatase (n-C18:0) (EC 3.6.1.26), no gene assigned.
- H2O + 1,2-dioctadecanoyl-sn-glycerol 3-phosphate → 1,2-Diacyl-sn-glycerol (dioctadecanoyl, n-C18:0) + Phosphate in the cytosol. Phosphatidate phosphatase (n-C18:0), no gene assigned.
- 1,2-Diacyl-sn-glycerol (dioctadecanoyl, n-C18:0) + ATP → ADP + H+ + 1,2-dioctadecanoyl-sn-glycerol 3-phosphate in the cytosol. Diacylglycerol kinase (n-C18:0), encoded by WP_054747153.1.
- CDP-1,2-dioctadecanoylglycerol + L-Serine → CMP + H+ + Phosphatidylserine (dioctadecanoyl, n-C18:0) in the cytosol. Phosphatidylserine syntase (n-C18:0) (EC 2.7.8.8), no gene assigned.
- H+ + Phosphatidylserine (dioctadecanoyl, n-C18:0) → CO2 + Phosphatidylethanolamine (dioctadecanoyl, n-C18:0) in the cytosol. Phosphatidylserine decarboxylase (n-C18:0) (EC 4.1.1.65), no gene assigned.
- H+ + Cis-octadec-11-enoyl-[acyl-carrier protein] (n-C18:1) + Phosphate → Acyl carrier protein + Octadecanoyl-phosphate (n-C18:1) in the cytosol. Acyl-(acyl carrier protein):phosphate acyltransferase (C18:1), encoded by WP_056982700.1.
- Glycerol 3-phosphate + Octadecanoyl-phosphate (n-C18:1) → 1-octadec-11-enoyl-sn-glycerol 3-phosphate + H+ + Phosphate in the cytosol. Acyl-phosphate:glycerol-3-phosphate acyltransferase (C18:1), encoded by WP_056982720.1.
- 1-octadec-11-enoyl-sn-glycerol 3-phosphate + Cis-octadec-11-enoyl-[acyl-carrier protein] (n-C18:1) → Acyl carrier protein + 1,2-dioctadec-11-enoyl-sn-glycerol 3-phosphate in the cytosol. 1-octadec-7-enoyl-sn-glycerol 3-phosphate O-acyltransferase (n-C18:1) (EC 2.3.1.51), encoded by WP_056982898.1.
- CTP + H+ + 1,2-dioctadec-11-enoyl-sn-glycerol 3-phosphate → CDP-1,2-dioctadec-11-enoylglycerol + Diphosphate in the cytosol. CDP-diacylglycerol synthetase (n-C18:1) (EC 2.7.7.41), encoded by WP_056982916.1.
- CDP-1,2-dioctadec-11-enoylglycerol + Glycerol 3-phosphate → CMP + H+ + Phosphatidylglycerophosphate (dioctadec-11-enoyl, n-C18:1) in the cytosol. Phosphatidylglycerol synthase (n-C18:1) (EC 2.7.8.5), no gene assigned.
- H2O + 1,2-dioctadec-11-enoyl-sn-glycerol 3-phosphate → 1,2-Diacyl-sn-glycerol (dioctadec-11-enoyl, n-C18:1) + Phosphate in the cytosol. Phosphatidate phosphatase (n-C18:1), no gene assigned.
- 1,2-Diacyl-sn-glycerol (dioctadec-11-enoyl, n-C18:1) + ATP → ADP + H+ + 1,2-dioctadec-11-enoyl-sn-glycerol 3-phosphate in the cytosol. Diacylglycerol kinase (n-C18:1), encoded by WP_054747153.1.
- Acetol + H+ + NADH → (R)-Propane-1,2-diol + NAD+ in the cytosol. Aldose reductase (acetol), encoded by WP_056982501.1.
- 1,2-Diacyl-sn-glycerol (dihexadecanoyl, n-C16:0) + ATP → ADP + H+ + 1,2-dihexadecanoyl-sn-glycerol 3-phosphate in the cytosol. Diacylglycerol kinase (n-C16:0) (EC 2.7.1.107), encoded by WP_054747153.1.
- 1,2-Diacyl-sn-glycerol (dihexadec-9-enoyl, n-C16:1) + ATP → ADP + H+ + 1,2-dihexadec-9-enoyl-sn-glycerol 3-phosphate in the cytosol. Diacylglycerol kinase (n-C16:1), encoded by WP_054747153.1.
- 2-dodecanoyl-sn-glycerol 3-phosphate + H2O → Dodecanoate (n-C12:0) + Glycerol 3-phosphate + 2 H+ in the cytosol. Lysophospholipase L2 (2-acylglycerophosphotidate, n-C12:0) (EC 3.1.1.5), no gene assigned.
- Dodecanoyl-ACP (n-C12:0ACP) + Glycerol 3-phosphate → 1-dodecanoyl-sn-glycerol 3-phosphate + Acyl carrier protein in the cytosol. Glycerol-3-phosphate acyltransferase (C12:0) (EC 2.3.1.15), encoded by WP_056982700.1.
- Glycerol 3-phosphate + Myristoyl-ACP (n-C14:0ACP) → 1-tetradecanoyl-sn-glycerol 3-phosphate + Acyl carrier protein in the cytosol. Glycerol-3-phosphate acyltransferase (C14:0) (EC 2.3.1.15), encoded by WP_056982700.1.
- Glycerol 3-phosphate + Palmitoyl-ACP (n-C16:0ACP) → 1-hexadecanoyl-sn-glycerol 3-phosphate + Acyl carrier protein in the cytosol. Glycerol-3-phosphate acyltransferase (C16:0) (EC 2.3.1.15), encoded by WP_056982700.1 or WP_056982720.1.
- Glycerol 3-phosphate + Cis-hexadec-9-enoyl-[acyl-carrier protein] (n-C16:1) → 1-hexadec-9-enoyl-sn-glycerol 3-phosphate + Acyl carrier protein in the cytosol. Glycerol-3-phosphate acyltransferase (C16:1) (EC 2.3.1.15), encoded by WP_056982700.1 or WP_056982720.1.
- Glycerol 3-phosphate + Octadecanoyl-ACP (n-C18:0ACP) → 1-octadecanoyl-sn-glycerol 3-phosphate + Acyl carrier protein in the cytosol. Glycerol-3-phosphate acyltransferase (C18:0) (EC 2.3.1.15), encoded by WP_056982700.1 or WP_056982720.1.
- Glycerol 3-phosphate + Cis-octadec-11-enoyl-[acyl-carrier protein] (n-C18:1) → 1-octadec-11-enoyl-sn-glycerol 3-phosphate + Acyl carrier protein in the cytosol. Glycerol-3-phosphate acyltransferase (C18:1) (EC 2.3.1.15), encoded by WP_056982700.1 or WP_056982720.1.
- Glycerol 3-phosphate + NAD+ ⇌ Dihydroxyacetone phosphate + H+ + NADH in the cytosol. Glycerol-3-phosphate dehydrogenase (NAD) (EC 1.1.1.94), encoded by WP_056981111.1.
- 2-tetradecanoyl-sn-glycerol 3-phosphate + H2O → Glycerol 3-phosphate + 2 H+ + Tetradecanoate (n-C14:0) in the cytosol. Lysophospholipase L2 (2-acylglycerophosphotidate, n-C14:0) (EC 3.1.1.5), no gene assigned.
- 2-hexadecanoyl-sn-glycerol 3-phosphate + H2O → Glycerol 3-phosphate + 2 H+ + Hexadecanoate (n-C16:0) in the cytosol. Lysophospholipase L2 (2-acylglycerophosphotidate, n-C16:0) (EC 3.1.1.5), no gene assigned.
- 2-Acyl-sn-glycero-3-phosphoethanolamine (n-C16:0) + ATP + Hexadecanoate (n-C16:0) → AMP + Phosphatidylethanolamine (dihexadecanoyl, n-C16:0) + Diphosphate in the cytosol. 2-acyl-glycerophospho-ethanolamine acyltransferase (n-C16:0) (EC 2.3.1.40), no gene assigned.
- 2-octadecanoyl-sn-glycerol 3-phosphate + H2O → Glycerol 3-phosphate + 2 H+ + Octadecanoate (n-C18:0) in the cytosol. Lysophospholipase L2 (2-acylglycerophosphotidate, n-C18:0) (EC 3.1.1.5), no gene assigned.
- 2-Acyl-sn-glycero-3-phosphoethanolamine (n-C12:0) + H2O → Dodecanoate (n-C12:0) + Sn-Glycero-3-phosphoethanolamine + H+ in the cytosol. Lysophospholipase L2 (2-acylglycerophosphoethanolamine, n-C12:0), no gene assigned.
- Sn-Glycero-3-phosphoethanolamine + H2O → Ethanolamine + Glycerol 3-phosphate + H+ in the cytosol. Glycerophosphodiester phosphodiesterase (Glycerophosphoethanolamine) (EC 3.1.4.46), encoded by WP_054748991.1 or WP_056982664.1.
- 2-Acyl-sn-glycero-3-phosphoethanolamine (n-C14:0) + H2O → Sn-Glycero-3-phosphoethanolamine + H+ + Tetradecanoate (n-C14:0) in the cytosol. Lysophospholipase L2 (2-acylglycerophosphoethanolamine, n-C14:0), no gene assigned.
- 2-Acyl-sn-glycero-3-phosphoethanolamine (n-C16:1) + H2O → Sn-Glycero-3-phosphoethanolamine + H+ + Hexadecenoate (n-C16:1) in the cytosol. Lysophospholipase L2 (2-acylglycerophosphoethanolamine, n-C16:1), no gene assigned.
- 2-Acyl-sn-glycero-3-phosphoethanolamine (n-C18:0) + H2O → Sn-Glycero-3-phosphoethanolamine + H+ + Octadecanoate (n-C18:0) in the cytosol. Lysophospholipase L2 (2-acylglycerophosphoethanolamine, n-C18:0) (EC 3.1.1.5), no gene assigned.
- 2-Acyl-sn-glycero-3-phosphoglycerol (n-C16:0) + H2O → Glycerophosphoglycerol + H+ + Hexadecanoate (n-C16:0) in the cytosol. Lysophospholipase L2 (2-acylglycerophosphoglycerol, n-C16:0), no gene assigned.
- Glycerophosphoglycerol + H2O → Glycerol + Glycerol 3-phosphate + H+ in the cytosol. Glycerophosphodiester phosphodiesterase (Glycerophosphoglycerol) (EC 3.1.4.46), encoded by WP_054748991.1 or WP_056982664.1.
- 2-Acyl-sn-glycero-3-phosphoglycerol (n-C16:1) + H2O → Glycerophosphoglycerol + H+ + Hexadecenoate (n-C16:1) in the cytosol. Lysophospholipase L2 (2-acylglycerophosphoglycerol, n-C16:1), no gene assigned.
- 2-Acyl-sn-glycero-3-phosphoglycerol (n-C18:1) + H2O → Glycerophosphoglycerol + H+ + Octadecenoate (n-C18:1) in the cytosol. Lysophospholipase L2 (2-acylglycerophosphoglycerol, n-C18:1), no gene assigned.
- H2O + 1,2-dihexadec-9-enoyl-sn-glycerol 3-phosphate → 1,2-Diacyl-sn-glycerol (dihexadec-9-enoyl, n-C16:1) + Phosphate in the periplasm. Phosphatidate phosphatase (periplasmic, n-C16:1), no gene assigned.
- H2O + Phosphatidylglycerophosphate (dihexadecanoyl, n-C16:0) → Phosphatidylglycerol (dihexadecanoyl, n-C16:0) + Phosphate in the periplasm. Phosphatidylglycerol phosphate phosphatase (periplasm, n-C16:0) (EC 3.1.3.27), no gene assigned.
- H2O + Phosphatidylglycerol (dihexadecanoyl, n-C16:0) → 2-Acyl-sn-glycero-3-phosphoglycerol (n-C16:0) + H+ + Hexadecanoate (n-C16:0) in the periplasm. Phospholipase A1 (phosphatidylglycerol, n-C16:0) (periplasm), no gene assigned.
- H2O + Phosphatidylglycerophosphate (dihexadec-9-enoyl, n-C16:1) → Phosphatidylglycerol (dihexadec-9-enoyl, n-C16:1) + Phosphate in the periplasm. Phosphatidylglycerol phosphate phosphatase (periplasm, n-C16:1) (EC 3.1.3.27), no gene assigned.
- H2O + Phosphatidylglycerol (dihexadec-9-enoyl, n-C16:1) → 2-Acyl-sn-glycero-3-phosphoglycerol (n-C16:1) + H+ + Hexadecenoate (n-C16:1) in the periplasm. Phospholipase A1 (phosphatidylglycerol, n-C16:1) (periplasm), no gene assigned.
- H2O + Phosphatidylglycerophosphate (dioctadec-11-enoyl, n-C18:1) → Phosphatidylglycerol (dioctadec-11-enoyl, n-C18:1) + Phosphate in the periplasm. Phosphatidylglycerol phosphate phosphatase (periplasm, n-C18:1) (EC 3.1.3.27), no gene assigned.
- H2O + Phosphatidylglycerol (dioctadec-11-enoyl, n-C18:1) → 2-Acyl-sn-glycero-3-phosphoglycerol (n-C18:1) + H+ + Octadecenoate (n-C18:1) in the periplasm. Phospholipase A1 (phosphatidylglycerol, n-C18:1) (periplasm), no gene assigned.
- H2O + 1,2-didodecanoyl-sn-glycerol 3-phosphate → 2-dodecanoyl-sn-glycerol 3-phosphate + Dodecanoate (n-C12:0) in the periplasm. Phospholipase A1 (phosphatidate, n-C12:0) (periplasm) (EC 3.1.1.32), no gene assigned.
- H2O + 1,2-ditetradecanoyl-sn-glycerol 3-phosphate → 2-tetradecanoyl-sn-glycerol 3-phosphate + Tetradecanoate (n-C14:0) in the periplasm. Phospholipase A1 (phosphatidate, n-C14:0) (periplasm) (EC 3.1.1.32), no gene assigned.
- H2O + 1,2-dihexadecanoyl-sn-glycerol 3-phosphate → 2-hexadecanoyl-sn-glycerol 3-phosphate + Hexadecanoate (n-C16:0) in the periplasm. Phospholipase A1 (phosphatidate, n-C16:0) (periplasm) (EC 3.1.1.32), no gene assigned.
- H2O + 1,2-dioctadecanoyl-sn-glycerol 3-phosphate → 2-octadecanoyl-sn-glycerol 3-phosphate + Octadecanoate (n-C18:0) in the periplasm. Phospholipase A1 (phosphatidate, n-C18:0) (periplasm) (EC 3.1.1.32), no gene assigned.
- H2O + Phosphatidylethanolamine (didodecanoyl, n-C12:0) → 2-Acyl-sn-glycero-3-phosphoethanolamine (n-C12:0) + Dodecanoate (n-C12:0) + H+ in the periplasm. Phospholipase A1 (phosphatidylethanolamine, n-C12:0) (periplasm), no gene assigned.
- H2O + Phosphatidylethanolamine (ditetradecanoyl, n-C14:0) → 2-Acyl-sn-glycero-3-phosphoethanolamine (n-C14:0) + H+ + Tetradecanoate (n-C14:0) in the periplasm. Phospholipase A1 (phosphatidylethanolamine, n-C14:0) (periplasm), no gene assigned.
- H2O + Phosphatidylethanolamine (ditetradec-7-enoyl, n-C14:1) → 2-Acyl-sn-glycero-3-phosphoethanolamine (n-C14:1) + H+ + Tetradecenoate (n-C14:1) in the periplasm. Phospholipase A1 (phosphatidylethanolamine, n-C14:1) (periplasm), no gene assigned.
- H2O + Phosphatidylethanolamine (dihexadecanoyl, n-C16:0) → 2-Acyl-sn-glycero-3-phosphoethanolamine (n-C16:0) + H+ + Hexadecanoate (n-C16:0) in the periplasm. Phospholipase A1 (phosphatidylethanolamine, n-C16:0) (periplasm) (EC 3.1.1.32), no gene assigned.
- H2O + Phosphatidylethanolamine (dihexadec-9enoyl, n-C16:1) → 2-Acyl-sn-glycero-3-phosphoethanolamine (n-C16:1) + H+ + Hexadecenoate (n-C16:1) in the periplasm. Phospholipase A1 (phosphatidylethanolamine, n-C16:1) (periplasm), no gene assigned.
- H2O + Phosphatidylethanolamine (dioctadecanoyl, n-C18:0) → 2-Acyl-sn-glycero-3-phosphoethanolamine (n-C18:0) + H+ + Octadecanoate (n-C18:0) in the periplasm. Phospholipase A1 (phosphatidylethanolamine, n-C18:0) (periplasm) (EC 3.1.1.32), no gene assigned.
- 1,2-Diacyl-sn-glycerol (ditetradec-7-enoyl, n-C14:1) + ATP → ADP + H+ + 1,2-ditetradec-7-enoyl-sn-glycerol 3-phosphate in the cytosol. Diacylglycerol kinase (n-C14:1), encoded by WP_054747153.1.
- H2O + 1,2-ditetradec-7-enoyl-sn-glycerol 3-phosphate → 1,2-Diacyl-sn-glycerol (ditetradec-7-enoyl, n-C14:1) + Phosphate in the cytosol. Phosphatidate phosphatase (n-C14:1), no gene assigned.